Base excision repair - Ligilactobacillus salivarius JCM1046
KEGG pathway lsj03410
Organism: Ligilactobacillus salivarius JCM1046 (Prokaryotes > Bacteria > Bacilli > Ligilactobacillus)
The steps and any description are KEGG's general ones. This genome's genes are matched to them by orthology.
Class: Genetic Information Processing > Replication and repair

[Genes]
- xthA (LSJ_1540): Exodeoxyribonuclease III [K01142; EC 3.1.11.2]
- LSJ_1070c: DNA-3-methyladenine glycosylase [K01246; EC 3.2.2.20]
- lig (LSJ_1376c): NAD-dependent DNA ligase [K01972; EC 6.5.1.2]
- polA (LSJ_0533): DNA polymerase I [K02335; EC 2.7.7.7]
- ung (LSJ_1145c): Uracil-DNA glycosylase [K03648; EC 3.2.2.27]
- recJ (LSJ_1079c): Single-stranded-DNA-specific exonuclease [K07462; EC 3.1.-.-]
- nei (LSJ_0534): Formamidopyrimidine-DNA glycosylase [K10563; EC 3.2.2.23, 4.2.99.18]
- nth (LSJ_0752): Endonuclease III [K10773; EC 3.2.2.-, 4.2.99.18]
